One subsystem of AGORA2 Escherichia coli KTE25, a genome-scale metabolic model of Escherichia coli KTE25, version 2.01: 569 reactions and 110 genes.

1. Demand for ATP, Cytosolic
   ATP + H2O → ADP + H+ + phosphate  (cytosol)
   MetaNetX MNXR892

2. DNA replication
   → DNA replication  (cytosol)
   Genes: unknown gene and (WP_001281247.1 or WEI_RS08795) and unknown gene and WEI_RS14210 and unknown gene and (WP_000059111.1 or WEI_RS00850) and WEI_RS00300 and unknown gene and WEI_RS13120 and WEI_RS04155 and WEI_RS17220 and unknown gene and WEI_RS00855 and (WEI_RS03970 or WP_000918810.1) and WEI_RS04240 and WEI_RS07430 and WEI_RS18725 and (WP_000072067.1 or WEI_RS00865) and unknown gene and WEI_RS21410 and WEI_RS22145 and WEI_RS16260 and unknown gene

3. Protein biosynthesis
   → Protein biosynthesis  (cytosol)
   Genes: WEI_RS03975 and WEI_RS03250 and (WEI_RS17980 or WEI_RS02910) and WEI_RS11490 and WEI_RS02805 and WEI_RS01235 and WEI_RS03430 and WEI_RS02815 and WEI_RS02830 and WEI_RS02860 and WEI_RS02865 and WEI_RS02835 and WEI_RS03435 and WEI_RS07490 and WEI_RS02855 and WEI_RS18705 and WEI_RS14260 and WEI_RS02800 and WEI_RS02850 and WEI_RS20625 and WEI_RS03535 and WEI_RS01230 and WEI_RS15095 and WEI_RS10740 and WEI_RS19560 and WEI_RS02840 and WEI_RS11500 and WEI_RS02510 and WEI_RS02875 and WEI_RS02895 and WEI_RS02900 and WEI_RS02870 and WEI_RS21880 and WEI_RS06340 and unknown gene and WEI_RS19570 and WEI_RS06100 and WEI_RS01605 and WEI_RS02695 and WEI_RS10790 and unknown gene and WEI_RS00845 and WEI_RS14930 and WEI_RS16940 and (WEI_RS17975 or WEI_RS22140) and WEI_RS11495 and WEI_RS16250 and WEI_RS20280 and WEI_RS06775 and WEI_RS09365 and WEI_RS21885 and (WEI_RS02970 or WP_001525798.1) and WEI_RS21875 and WEI_RS20620 and WEI_RS06355 and WEI_RS02935 and WEI_RS03245 and WEI_RS11880 and unknown gene and (WEI_RS05035 or WEI_RS20990) and WEI_RS02845 and WEI_RS02825 and WEI_RS11485 and WEI_RS02920 and WEI_RS02885 and unknown gene and WEI_RS02925 and WEI_RS02700 and WEI_RS02890 and WEI_RS18800 and WEI_RS02915 and WEI_RS02820 and WEI_RS02810 and WEI_RS11480 and WEI_RS02880 and WEI_RS01610 and WEI_RS20635

4. RNA transcription
   → RNA transcription  (cytosol)
   Genes: (WEI_RS03965 or WP_000437380.1) and WEI_RS21870 and (WEI_RS00840 or WP_000239730.1) and (WP_001031057.1 or WEI_RS03515) and WEI_RS04020 and WEI_RS08115 and WEI_RS02930 and WEI_RS06350 and unknown genes and WEI_RS21865 and unknown gene and WEI_RS06540

Boundary reactions, cytosol, leaves the system: 4-Hydroxy-benzyl alcohol; 5-deoxyribose; 5-Methylthio-D-ribose; S-Adenosyl-4-methylthio-2-oxobutanoate; glycolaldehyde; Hydroquinone; Sodium; Biotin; 5-Deoxyadenosine; glycine betaine; KDO(2)-lipid IV(A) with laurate; [ThiS protein].

Boundary reactions, cytosol, both ways: 4,5-dihydroxy-2,3-pentanedione; Produced biomass; 5,6-Dimethylbenzimidazole; Sulfur; Thiocarboxy-[ThiS protein].

Boundary reactions, extracellular space, both ways: 1,5-Diaminopentane; 1-hydroxy S-ibuprofen; 1-hydroxy S-ibuprofen-glucuronide; 1-OH-midazolam-glucuronide; 1-OH-midazolam; 2-Dehydro-3-deoxy-D-gluconate; 2-Demethylmenaquinone 8; 2-hydroxy-atorvastatin-acid / ortho-hydroxy-atorvastatin acid; 2-hydroxy-atorvastatin-acyl-glucuronide; 2-hydroxy-atorvastatin-lactone / ortho-hydroxy-atorvastatin lactone; 2-hydroxy-atorvastatin-lactone-glucuronide; 2-hydroxy-S-ibuprofen; 2-hydroxy S-ibuprofen-glucuronide; 2-Hydroxyphenylacetate; 2-Oxobutanoate; 2-Hydroxycarbamazepine; 2-Hydroxy Carbamazepine Glucuronide; 2-Hydroxymetronidazole; 2-Hydroxymetronidazole Glucuronide; 3-hydroxy S-ibuprofen; 3-hydroxy S-ibuprofen-glucuronide; 3-methoxy-acetaminophen; 3-Hydroxycarbamazepine; 3-Hydroxy Carbamazepine Glucuronide; 3-Hydroxydesloratadine; 3-Hydroxydesloratadine Glucuronide; 3-Hydroxy N-Desethylamiodarone (3-Hydroxy_MDEA) (M8); 3-Hydroxy N-Desethylamiodarone Glucuronide (3-Hydroxy_MDEA_Glc) (M15); 3-Hydroxymorphinan; 3-Hydroxymorphinan O-Glucuronide; 4-Aminobutanoate; 4-Aminobenzoate; 4-Dehydroxytempol; 4-Dehydroxytempol 1-O-Glucuronide; 4-OH-midazolam-glucuronide; 4-Hydroxydiclofenac; 4-Hydroxydiclofenac Glucuronide; 4-Hydroxybenzyl Ketoprofen; 4-Hydroxybenzyl Ketoprofen Glucuronide; 4-Hydroxy Levamisole (M1); 4-Hydroxy Levamisole Glucuronide; 4-Hydroxymethamphetamine; 4-Hydroxymethamphetamine Glucuronide; 4-Hydroxypropanolol; 4-Hydroxypropranolol Glucuronide; 4-Hydroxytriazolam; 4-Hydroxy Triazolam Glucuronide; 4-Hydroxyvoriconazole; 4-Hydroxyvoriconazole Glucuronide; 4-OH-midazolam; 5-Aminosalicylic Acid (Mesalamine); 5-Fluorouracil; 5-Methyltetrahydrofolate; 5-Hydroxy-Sulfapyridine; 5-Hydroxy-Sulfapyridine-O-Glucuronide; 5-hydroxy-fluvastatin; 5-hydroxy-fluvastatin-glucuronide; 6-beta-OH-gliclazide; 6-beta-OH-gliclazide-glucuronide; 6-hydroxy-fluvastatin; 6-hydroxy-fluvastatin-glucuronide; 7-beta-OH-gliclazide; 7-beta-OH-gliclazide-glucuronide; 7-Dehydrochenodeoxycholate; 3alpha,12alpha-Dihydroxy-7-oxo-5beta-cholanate; 7-hydroxy-Efavirenz; 7-hydroxy-Efavirenz Glucuronide; 8,14-Dihydroxyefavirenz; 8,14-Dihydroxyefavirenz Glucuronide; 8-hydroxy-Efavirenz; 8-hydroxy-Efavirenz Glucuronide; chenodeoxycholate; L-cysteate(1-); N-Hydroxylated Phenacetin; N-Hydroxylated Phenacetin Glucuronide; R-6-Hydroxywarfarin; R-6-Hydroxywarfarin Glucuronate; R-7-Hydroxywarfarin; R-7-Hydroxy Warfarin Glucuronate; R-8-Hydroxywarfarin; R-8-Hydroxywarfarin Glucuronate; S-4-Hydroxywarfarin; S-4-Hydroxywarfarin Glucuronate; S-6-Hydroxywarfarin; S-6-Hydroxywarfarin Glucuronate; Acetate; N-Acetyl-5-Aminosalicylic Acid; Acetyl 4-Aminobenzoylglycine; Acetyl 4-Aminobenzoylglycine Glucuronide; Acetoacetate; Acetaldehyde; N-acetyl-D-glucosamine; N-Acetylisoniazid; acetaminophen/ paracetamol; Acetaminophen Glucuronide; Acetaminophen glucuronide; Adenosine; Adenosylcobalamin; 2-Oxoglutarate; D-alanine; L-alanine; L-alanyl-L-aspartate; L-alanyl-L-glutamine; L-alanyl-L-glutamate; L-alanylglycine; L-alanyl-L-histidine; L-alanyl-L-leucine; L-alanyl-L-threonine; Allantoin; 4-Hydroxyalprazolam; 4-Hydroxyalprazolam Glucuronide; Alpha-Hydroxyalprazolam; Alpha-Hydroxyalprazolam Glucuronide; Desmethylalfentanil (AM14); Desmethylalfentanil Glucuronide (AM14 Glucuronide); AM1c (cyclosporine); AM1c-glucuronide (cyclosporine); N-(4-Hydroxyphenyl)Propanamide (AM5); N-(4-Hydroxyphenyl)Propanamide Glucuronide (AM5 Glucuronide); Desmethylnoralfentanil (AM6); Desmethylnoralfentanil Glucuronide (AM6 Glucuronide); Amiodarone; Carboxylamiodarone (M12); Carboxylamiodarone Glucuronide (M19); Amiodarone Glucuronide (M16); 4-Aminobenzoylglycine; 4-Aminobenzoylglycine Glucuronide; Oxidation Product Of M3 M6; Amantadine M6 Glucuronide; L-arabinose; Arbutin; L-arginine; L-asparagine; L-aspartate; atorvastatin-acid; atorvastatin-acyl-glucuronide / G2; atorvastatin-ether-glucuronide -G1; atorvastatin-lactone; atorvastatin-lactone-ether-glucuronide / G3; (Bis-(P-Hydroxyphenyl)-Pyridyl-2-Methane; Bis-(P-Hydroxy-Phenyl)-Pyridyl-2-Methane Glucuronide; BILR 355; BILR M10; BILR M12; BILR M14; BILR M15; BILR M16; BILR M7; Bosentan; Bosentan Glucuronide.

Boundary reactions, extracellular space, both ways: Biotin; Butyrate; butanesulfonate; benzoate; Benzoic Acid Glucuronide; Benzamide; calcium(2+); S-carboxy ibuprofen; S-carboxy ibuprofen glucuronide; Cob(I)alamin; Cob(II)alamin; Carbamazepine; Carbamazepine Glucuronide; Cadmium; CD6168; CD6168 Glucuronide; L-cysteinylglycine; Chloramphenicol; Chloramphenicol 3-Glucuronide; Choline; Cholate; Citrate; Chloride; Celecoxib; Carboxycelecoxib; Carboxycelecoxib Glucuronide; Celecoxib Glucuronide; Clopidogrel Carboxylic Acid; Clopidogrel Acyl-Beta-D-Glucuronide; Carbon dioxide; Co2+; L-Carnitine; cerivastatin-M1; cerivastatin-M23; cytosine; crotonobetaine; Cu2+; cerivastatin-M1-glucuronide; cerivastatin-M23-glucuronide; Cytidine; Deaminated Amiodarone (M5); Deaminated Amiodarone Glucuronide (M14); 2-deoxyadenosine; Diclofenac; Diclofenac Acyl Glucuronide; deoxycholic acid; Deoxycytidine; Di-N-Desethylamiodarone (DDEA); Di-N-Desethylamiodarone Glucuronide Conjugate (DDEA_Glc); Desmethylastemizole; Desmethylastemozole Glucuronide; Gemcitabine; 2,2-Difluorodeoxyuridine; glycochenodeoxycholate; Deoxyguanosine; 5,6-Dihydro-5-fluorouracil; Digoxin; Digoxin 16-Glucuronide; Deoxyinosine; Deleobuvir; Deleobuvir Glucuronide; Dimethylamine; Dimethyl sulfide; Dimethyl sulfoxide; 5-O-Desmethyl Donepezil; 6-O-Desmethyldonepezil; Donepezil Metabolite M11; Donepezil Metabolite M12; Donepezil Metabolite M13; Donepezil Metabolite M14; Donepezil Metabolite M9; Etravarine Dihydroxylated (M4, M5, M6); Etravarine Dihydroxylated Glucuronide; Dihydroxyvoriconazole; Dihydroxyvoriconazole Glucuronide; 2-deoxy-D-ribose; Deoxyuridine; Dextrorphan; Dextrorphan O-Glucuronide; Efavirenz; Efavirenz Glucuronide; Eltrombopag; Eltrombopag Glucuronide (M2); Eltrombopag M3 (Glucuronide Conjugate); Eltrombopag M4 (Glucuronide Conjugate); Estradiol c; 17beta-estradiol 3-glucosiduronic acid; Estriol c; 16-Glucuronide-estriol; Estrone cytosol; estrone 3-glucosiduronic acid; Ethanolamine; ethanesulfonate; Ethanol; Ezetimibe; Ezetimibe Glucuronide; formaldehyde; 5-Fluorocytosine; Fe2+; Fe3+; Ferrichrome; Folate; Formate; D-Fructose; D-Fructuronate; L-Fucose 1-phosphate; Fumarate; fluvastatin; fluvstatin-glucuronide; des-isopropyl-dihydro-fluvastatin-tetranor; des-isopropyl-dihydro-fluvastatin-tetranor-glucuronide; D-Glucose 6-phosphate; D-Galactose; D-Galactarate; D-Galactonate; galactitol; D-Galacturonate; D-Glucosamine; gamma-butyrobetaine; glycocholate; glucuronide-conjugate of 3-methoxy-acetaminophen; D-glucose; D-gluconate; D-glucarate(2-); D-glucuronate; L-glutamine; Galantamine; Galantamine Glucuronide; L-glutamate; Glycine; Glycyl-L-asparagine; Glycyl-L-aspartate; glycine betaine; Glycerol; Glycerol 3-phosphate; glycolate; Gly-Cys; Glycyl-L-glutamine; Glycyl-L-glutamate; Glycylleucine; Glycyl-L-methionine; Glycylphenylalanine; Glycylproline; Glycyl-L-tyrosine; Gemfibrozil; Gemfibrozil 1-O-Beta-Glucuronide; Gemfibrozil M1 (4-Ring Hydroxylated Metabolite); Gemfibrozil M2 (Benzyl Alcohol Metabolite); Gemfibrozil M3 (Benzoic Acid Metabolite); M3 Glucuronide.

Boundary reactions, extracellular space, both ways: M2 Glucuronide; M1 Glucuronide; Guanosine; glucuronide-thiomethyl-acetaminophen conjugate; proton; Hydrogen; Water; Hexadecanoate (n-C16:0); hexanesulfonate; Hg2+; L-histidine; Hesperetin; Hesperetin 3,7-Diglucuronide; Hesperetin 3-O-Glucuronide (Aglycone Of Hesperidin); Hesperetin 3-O-Sulfate; Hesperetin 3-O-Glucuronide 7-Sulfate; Hesperetin 7-O-Glucuronide (Aglycone Of Hesperidin); Hesperetin 7-O-Sulfate; Hesperetin 7-O-Glucuronide 3-Sulfate; Hypoxanthine; ibuprofen-S; ibuprofen acyl glucuronide; L-Idonate; L-isoleucine; Indomethacin; Indomethacin Glucuronide; indole-3-acetate; Indole; Inosine; Indinavir; Indanyl Glucuronide M1; Isethionic acid; Isoniazid; Isosorbide 5-Mononitrate; Isosorbide 5-Mononitrate 2-Beta-D-Glucuronide; potassium; Ketoprofen (2-(3-Benzoylphenyl)Propionic Acid); Ketoprofen Glucuronide; D-lactate; L-lactate; Lactulose; Lactose; L-leucine; Losartan-E3174/ losartan-M6; Losartan; Losartan-N1-glucuronide; Losartan-M4 (glucuronide derivative); Losartan-N2-glucuronide / Losartan-M7; L-lysine; L-malate; Maltose; Maltohexaose; maltotriose; D-Mannose; D-Mannose 6-phosphate; mannotriose (beta-1,4); Midazolam; Midazolam Glucuronide; Midazolam-Glucuronide; methanol; D-Methionine; L-methionine; L-methionyl-L-alanine; L-methionine-R-sulfoxide; L-Methionine Sulfoxide; magnesium; Misonidazole; Misonidazole Glucuronide; Mn2+; D-Mannitol; 3-(n-Morpholino)Propanesulfonic Acid; Menaquinone 7; Menaquinone 8; Morphine; Morphine 3-Glucuronide; Morphine 6-Glucuronide; methanesulfonate; Metronidazole; Metronidazole Beta-D-Glucuronide; Sodium; Nicotinate; Nicotinamide; Ammonium; NMN; Nitrite; Nitrate; Nisoldipine (M5); Nisoldipine (M5) Glucuronide; Norverapamil; Norverapamil Glucuronide; O2; octadecanoate (n-C18:0); O-Desmethylepigalantamine; O-Desmethylepigalantamine Glucuronide; O-Desmethylgalantamine; O-Desmethylgalantamine Glucuronide; Etravarine Monohydroxylated (M1, M2, M3); Etravarine Monohydroxylated Glucuronide (M7); P-Hydroxyphenobarbital; Phenobarbital O-Glucuronide; Ornithine; oxalate(2-); phenylacetate; Lead; p-Cresol; L-phenylalanine; Protoheme; p-hydroxyphenylpropionic acid; 3-(3-Hydroxyphenyl)Propionate Glucuronide; Phenacetin Glucuronide; hydrogenphosphate; Pimelate; (R)-Pantothenate; Propionate; Diphosphate; Phenylpropanoate; L-proline; Probenecid; Probenecid Acyl Beta-D-Glucuronide; Prontosil; Prontosil Glucuronide; Propranolol; Propranolol Glucuronide; Paroxetine Mi; Paroxetine Mii; Paroxetine Mii Glucuronide; Paroxetine Mi Glucuronide; Putrescine; pitavastatin; pitavastatin-glucuronide; pravastatin; pravastatin glucuronide; Pyridoxamine; Pyridoxal; Pyridoxine; R406; Lactam N-Glucuronide Of R406; R529; Glucuronide R529; R788 (Fostamatinib); Regorafenib; regorafenib-N-ß-glucuronide; Repaglinide; Repaglinide Acyl-Beta-D-Glucuronide; D-ribose; Riboflavin; L-Rhamnose; SKF 104557 (N-Despropyl Ropinirole); SKF 104557 Carbamyl Glucuronide; SKF 96990.

Boundary reactions, extracellular space, both ways: SKF 96990 Glucuronide; Hydroxy Ropinirole; SKF 89124 Glucuronide; rosuvastatin; rosuvastatin-glucuronide; Salicin; Sb-611855 (Intermediate Of M3); Sb_Y (Intermediate Of M4); D-glucitol; SCH 488128; SCH 57871; SCH 57871 Glucuronide; selenate; selenite; D-serine; L-serine; Nw 1689 (N-Dealkylated Safinamide); Nw 1689 Acyl Glucuronide; Sulfathiazole; Sulfathiazole Glucuronide; Siroheme; simvastatin-acyl-glucuronide; 2-Sulfamoylacetylphenol; 2-Sulfamoylacetylphenol Glucuronide; simvastatin dihydroxy acid form; SN-38; SN38 glucuronide; sulfate; Spermidine; Sulfinpyrazone; Sulfinpyrazone Glucuronide; Sulfinpyrazone Sulfone; Sulfinpyrazone Sulfone Glucuronide; Sitagliptin; Sitagliptin M3 (Ether Glucuronide Conjugate Of A Hydroxylated Derivative); Sitagliptin M4 (N-Carbomyl Glucuronide Conjugate); Succinate; Sucrose; sulfoacetate; D-Tagaturonate; N-(2-Methyl-3-Chlorophenyl)-Anthranilic Acid; Taurine; taurocholate; taurochenodeoxycholate; Taurodeoxycholic acid; Troglitazone; Troglitazone Glucuronide; 5,6,7,8-Tetrahydrofolate; Thiamin; L-threonine; thiomethyl-sulphoxide-conjugate-acetaminophen; Thymidine; Tolfenamic Acid; Tolfenamic Acid 1A; Tolfenamic Acid 1B; Tolfenamic Acid 1X; Tolfenamic Acid 2; Tolfenamic Acid 2A; Tolfenamic Acid 3; Tolfenamic Acid 4; N-(2-Hydroxymethyl-3-Chlorophenyl)-Anthranilic Acid; N-(2-Hydroxymethyl-3-Chloro-4-Hydroxyphenyl)-Anthranilic Acid; N-(2-Formyl-3-Chlorophenyl) Anthranilic Acid; N-(2-Methyl-3- Chloro-4-Hydroxyphenyl)-Anthranilic Acid; Tolfenamic Acid M4A; N-(2-Methyl-3-Chloro-5-Hydroxyphenyl)-Anthranilic Acid; Tolfenamic Acid M5A; Tolfenamic Acid M5B; N-(2-Carboxy-3-Chlorophenyl)-Anthranilic Acid; N-(2-Methyl-3-Chloro-4-Metoxyphenyl)-Anthranilic Acid; Telmisartan; Telmisartan Glucuronide; trimethylamine; thiomethyl-conjugate-acetaminophen; Trimethylamine N-oxide; Tolcapone; Tolcapone N-Acetyl Amino Metabolite; Tolcapone N-Acetyl Amino Glucuronide; Tolcapone Amine Derivative; Tolcapone Amine Glucuronide; Tolcapone 3-Beta-D-Glucuronide; Tempol 1-O-Glucuronide And 4-O-Glucoside; Tempol 4-O-Glucoside; Tempol 4-O-Glucuronide; Tempol Hydroxylamine; Trehalose; L-tryptophan; thiomethyl-sulphoxide-acetaminophen-glucuronide; thiosulfate(2-); tetradecanoate (n-C14:0); L-tyrosine; uracil; Uridine; L-valine; Xanthine; xanthosine; aldehydo-D-xylose; Zinc.

Subsystem: Exchange/demand reaction